valproate beta-oxidation in an organism or community that the file does not name
Subsystem of C_beijerinckii_791 (DriesClose/Validation-PaRMMoSaHN), a genome-scale metabolic model of an organism or community that the file does not name. It holds 66 reactions and 14 genes.

1. Succinyl-CoA:acetyl-CoA C-acyltransferase, EC 2.3.1.9, 2.3.1.16
   CoA + 3-Oxoadipyl-CoA => Acetyl-CoA + Succinyl-CoA  (cytosol)
   Genes: HFBJIN_02335 or HFBJIN_18645

2. acetyl-CoA:propanoyl-CoA 2-C-acetyltransferase, EC 2.3.1.9, 2.3.1.16
   Acetyl-CoA + Propionyl-CoA <=> CoA + 2-Methylacetoacetyl-CoA  (cytosol)
   Genes: HFBJIN_02335 or HFBJIN_18645

3. butanoyl-CoA:acetyl-CoA C-butanoyltransferase, EC 2.3.1.9, 2.3.1.16
   Acetyl-CoA + Butyryl-CoA <=> CoA + 3-Oxohexanoyl-CoA  (cytosol)
   Genes: HFBJIN_02335 or HFBJIN_18645

4. (S)-Hydroxyhexanoyl-CoA:NAD+ oxidoreductase, EC 1.1.1.35
   NAD + (S)-Hydroxyhexanoyl-CoA <=> H+ + NADH + 3-Oxohexanoyl-CoA  (cytosol)
   Genes: HFBJIN_01740 or HFBJIN_05825 or HFBJIN_19555

5. Octanoyl-CoA:acetyl-CoA C-acyltransferase, EC 2.3.1.9, 2.3.1.16
   Acetyl-CoA + Octanoyl-CoA <=> CoA + 3-Oxodecanoyl-CoA  (cytosol)
   Genes: HFBJIN_02335 or HFBJIN_18645

6. (S)-Hydroxydecanoyl-CoA:NAD+ oxidoreductase, EC 1.1.1.35
   NAD + (S)-Hydroxydecanoyl-CoA <=> H+ + NADH + 3-Oxodecanoyl-CoA  (cytosol)
   Genes: HFBJIN_01740 or HFBJIN_05825 or HFBJIN_19555

7. myristoyl-CoA:acetylCoA C-myristoyltransferase, EC 2.3.1.9, 2.3.1.16
   Acetyl-CoA + Myristoyl-CoA <=> CoA + 3-Oxopalmitoyl-CoA  (cytosol)
   Genes: HFBJIN_02335 or HFBJIN_18645

8. (S)-3-Hydroxyhexadecanoyl-CoA:NAD+ oxidoreductase, EC 1.1.1.35
   NAD + (S)-3-Hydroxyhexadecanoyl-CoA <=> H+ + NADH + 3-Oxopalmitoyl-CoA  (cytosol)
   Genes: HFBJIN_01740 or HFBJIN_05825 or HFBJIN_19555

9. Decanoyl-CoA:acetyl-CoA C-acyltransferase, EC 2.3.1.9, 2.3.1.16
   Acetyl-CoA + Decanoyl-CoA <=> CoA + 3-Oxododecanoyl-CoA  (cytosol)
   Genes: HFBJIN_02335 or HFBJIN_18645

10. (S)-3-Hydroxydodecanoyl-CoA:NAD+ oxidoreductase, EC 1.1.1.35
   NAD + (S)-3-Hydroxydodecanoyl-CoA <=> H+ + NADH + 3-Oxododecanoyl-CoA  (cytosol)
   Genes: HFBJIN_01740 or HFBJIN_05825 or HFBJIN_19555

11. Hexanoyl-CoA:acetyl-CoA C-acyltransferase, EC 2.3.1.9, 2.3.1.16
   Acetyl-CoA + Hexanoyl-CoA <=> CoA + 3-Oxooctanoyl-CoA  (cytosol)
   Genes: HFBJIN_02335 or HFBJIN_18645

12. (S)-Hydroxyoctanoyl-CoA:NAD+ oxidoreductase, EC 1.1.1.35
   NAD + (S)-Hydroxyoctanoyl-CoA <=> H+ + NADH + 3-Oxooctanoyl-CoA  (cytosol)
   Genes: HFBJIN_01740 or HFBJIN_05825 or HFBJIN_19555

13. rxn03796, EC 2.3.1.9, 2.3.1.16
   CoA + Benzoyl acetyl-CoA <=> H+ + Acetyl-CoA + Benzoyl-CoA  (cytosol)
   Genes: HFBJIN_02335 or HFBJIN_18645

14. Acyl-CoA:acetyl-CoA C-acyltransferase, EC 2.3.1.9, 2.3.1.16
   Acetyl-CoA + Acyl-CoA <=> CoA + 3-Oxoacyl-CoA  (cytosol)
   Genes: HFBJIN_02335 or HFBJIN_18645

15. (3S)-3-Hydroxyacyl-CoA:NAD+ oxidoreductase, EC 1.1.1.35
   NAD + (S)-3-Hydroxyacyl-CoA <=> H+ + NADH + 3-Oxoacyl-CoA  (cytosol)
   Genes: HFBJIN_01740 or HFBJIN_05825 or HFBJIN_19555

16. Lauroyl-CoA:acetyl-CoA C-acyltransferase, EC 2.3.1.9, 2.3.1.16
   Acetyl-CoA + Lauroyl-CoA <=> CoA + 3-Oxotetradecanoyl-CoA  (cytosol)
   Genes: HFBJIN_02335 or HFBJIN_18645

17. (S)-3-Hydroxytetradecanoyl-CoA:NAD+ oxidoreductase, EC 1.1.1.35
   H+ + NADH + 3-Oxotetradecanoyl-CoA => NAD + (S)-3-Hydroxytetradecanoyl-CoA  (cytosol)
   Genes: HFBJIN_01740 or HFBJIN_05825 or HFBJIN_19555

18. (S)-3-Hydroxytetradecanoyl-CoA hydro-lyase, EC 4.2.1.74
   (S)-3-Hydroxytetradecanoyl-CoA <=> H2O + (2E)-Tetradecenoyl-CoA  (cytosol)
   Genes: HFBJIN_01720 or HFBJIN_10555 or HFBJIN_23100

19. rxn07681, EC 2.3.1.9, 2.3.1.16
   Acetyl-CoA + OPC6-CoA <=> CoA + 3-Oxo-OPC8-CoA  (cytosol)
   Genes: HFBJIN_02335 or HFBJIN_18645

20. rxn07680, EC 1.1.1.35
   NAD + 3-Hydroxy-OPC8-CoA <=> H+ + NADH + 3-Oxo-OPC8-CoA  (cytosol)
   Genes: HFBJIN_01740 or HFBJIN_05825 or HFBJIN_19555

21. rxn07685, EC 2.3.1.9, 2.3.1.16
   Acetyl-CoA + OPC4-CoA <=> CoA + 3-Oxo-OPC6-CoA  (cytosol)
   Genes: HFBJIN_02335 or HFBJIN_18645

22. rxn07684, EC 1.1.1.35
   NAD + 3-Hydroxy-OPC6-CoA <=> H+ + NADH + 3-Oxo-OPC6-CoA  (cytosol)
   Genes: HFBJIN_01740 or HFBJIN_05825 or HFBJIN_19555

23. rxn07689, EC 2.3.1.9, 2.3.1.16
   Acetyl-CoA + (+)-7-Isojasmonic acid CoA <=> CoA + 3-Oxo-OPC4-CoA  (cytosol)
   Genes: HFBJIN_02335 or HFBJIN_18645

24. rxn07688, EC 1.1.1.35
   NAD + 3-Hydroxy-OPC4-CoA <=> H+ + NADH + 3-Oxo-OPC4-CoA  (cytosol)
   Genes: HFBJIN_01740 or HFBJIN_05825 or HFBJIN_19555

25. rxn07727, EC 2.3.1.9, 2.3.1.16
   Acetyl-CoA + (4Z,7Z,10Z,13Z,16Z,19Z)-Docosahexaenoyl-CoA <=> CoA + (6Z,9Z,12Z,15Z,18Z,21Z)-3-Oxotetracosahexa-6,9,12,15,18,21-enoyl-CoA  (cytosol)
   Genes: HFBJIN_02335 or HFBJIN_18645

26. rxn07743, EC 2.3.1.9, 2.3.1.16
   Acetyl-CoA + (4Z,7Z,10Z,13Z,16Z)-Docosapentaenoyl-CoA <=> CoA + (6Z,9Z,12Z,15Z,18Z)-3-Oxotetracosapenta-6,9,12,15,18-enoyl-CoA  (cytosol)
   Genes: HFBJIN_02335 or HFBJIN_18645

27. 7-methyl-3-oxo-6-octenoyl-CoA:acetyl-CoA C-acyltransferase, EC 2.3.1.9, 2.3.1.16
   CoA + 7-Methyl-3-oxo-6-octenoyl-CoA <=> Acetyl-CoA + 5-Methylhex-4-enoyl-CoA  (cytosol)
   Genes: HFBJIN_02335 or HFBJIN_18645

28. 3-methylcrotonyl-CoA:acetyl-CoA C-acyltransferase, EC 2.3.1.9, 2.3.1.16
   CoA + 5-Methyl-3-oxo-4-hexenoyl-CoA <=> H+ + Acetyl-CoA + Dimethylacryloyl-CoA  (cytosol)
   Genes: HFBJIN_02335 or HFBJIN_18645

29. 3-Hydroxyisopentyl-CoA hydro-lyase, EC 4.2.1.17
   3-Hydroxyisovaleryl-CoA <=> H2O + H+ + Dimethylacryloyl-CoA  (cytosol)
   Genes: HFBJIN_01720 or HFBJIN_10555 or HFBJIN_23100

30. Butanoyl-CoA:oxygen 2-oxidoreductase, EC 1.3.8.1
   Crotonyl-CoA + FADH2 => H+ + FAD + Butyryl-CoA  (cytosol)
   Genes: HFBJIN_01725 or HFBJIN_10560 or HFBJIN_14920 or HFBJIN_23090 or HFBJIN_26130

31. Butanoate:CoA ligase (AMP-forming), EC 6.2.1.3
   ATP + CoA + Butyrate => PPi + H+ + AMP + Butyryl-CoA  (cytosol)
   Genes: HFBJIN_10905

32. (S)-3-Hydroxybutanoyl-CoA:NAD+ oxidoreductase, EC 1.1.1.35
   NAD + (S)-3-Hydroxybutyryl-CoA <=> H+ + NADH + Acetoacetyl-CoA  (cytosol)
   Genes: HFBJIN_01740 or HFBJIN_19555

33. 2-Methylpropanoyl-CoA:oxygen 2,3-oxidoreductase, EC 1.3.8.1
   O2 + 2 Isobutyryl-CoA => 2 H2O + 2 Methacrylyl-CoA  (cytosol)
   Genes: HFBJIN_01725 or HFBJIN_10560 or HFBJIN_14920 or HFBJIN_23090 or HFBJIN_26130

34. (S)-3-Hydroxyisobutyryl-CoA hydro-lyase, EC 4.2.1.17
   H2O + Methacrylyl-CoA <=> (S)-3-Hydroxyisobutyryl-CoA  (cytosol)
   Genes: HFBJIN_01720 or HFBJIN_10555 or HFBJIN_23100

35. Enoyl-CoA hydratase, EC 4.2.1.17
   H2O + H+ + Methacrylyl-CoA <=> 3-Hydroxyisobutyryl-CoA  (cytosol)
   Genes: HFBJIN_01720 or HFBJIN_10555 or HFBJIN_23100

36. 3-Hydroxypropionyl-CoA hydro-lyase, EC 4.2.1.116
   3-Hydroxypropanoyl-CoA <=> H2O + Acrylyl-CoA  (cytosol)
   Genes: HFBJIN_01720 or HFBJIN_10555 or HFBJIN_23100

37. (S)-3-Hydroxydodecanoyl-CoA hydro-lyase, EC 4.2.1.74
   (S)-3-Hydroxydodecanoyl-CoA <=> H2O + (2E)-Dodecenoyl-CoA  (cytosol)
   Genes: HFBJIN_01720 or HFBJIN_10555 or HFBJIN_23100

38. (2S,3S)-3-Hydroxy-2-methylbutanoyl-CoA hydro-liase, EC 4.2.1.17
   2-methyl-3-hydroxy-butyryl-CoA <=> H2O + Tiglyl-CoA  (cytosol)
   Genes: HFBJIN_01720 or HFBJIN_10555 or HFBJIN_23100

39. 2-methyl-branched-chain-acyl-CoA:NAD+ 2-oxidoreductase, EC 1.3.8.5, 1.3.1.52
   H+ + NADH + Tiglyl-CoA => NAD + 2-Methylbutyryl-CoA  (cytosol)
   Genes: HFBJIN_01725 or HFBJIN_10560 or HFBJIN_14920 or HFBJIN_23090 or HFBJIN_26130

40. (S)-2-methylbutanoyl-CoA:oxygen 2,3-oxidoreductase, EC 1.3.8.1
   O2 + 2 2-Methylbutyryl-CoA => 2 H2O + 2 Tiglyl-CoA  (cytosol)
   Genes: HFBJIN_01725 or HFBJIN_10560 or HFBJIN_14920 or HFBJIN_23090 or HFBJIN_26130

41. Enoyl-CoA-hydratase-1, EC 4.2.1.17
   H2O + H+ + Tiglyl-CoA <=> 3-Hydroxy-2-methyl-butyryl-CoA  (cytosol)
   Genes: HFBJIN_01720 or HFBJIN_10555 or HFBJIN_23100

42. (S)-3-Hydroxyhexadecanoyl-CoA hydro-lyase, EC 4.2.1.74
   (S)-3-Hydroxyhexadecanoyl-CoA <=> H2O + (2E)-Hexadecenoyl-CoA  (cytosol)
   Genes: HFBJIN_01720 or HFBJIN_10555 or HFBJIN_23100

43. (S)-Hydroxydecanoyl-CoA hydro-lyase, EC 4.2.1.74
   (S)-Hydroxydecanoyl-CoA <=> H2O + (2E)-Decenoyl-CoA  (cytosol)
   Genes: HFBJIN_01720 or HFBJIN_10555 or HFBJIN_23100

44. (S)-Hydroxyoctanoyl-CoA hydro-lyase, EC 4.2.1.74
   (S)-Hydroxyoctanoyl-CoA <=> H2O + (2E)-Octenoyl-CoA  (cytosol)
   Genes: HFBJIN_01720 or HFBJIN_10555 or HFBJIN_23100

45. (S)-Hydroxyhexanoyl-CoA hydro-lyase, EC 4.2.1.74
   (S)-Hydroxyhexanoyl-CoA <=> H2O + (2E)-Hexenoyl-CoA  (cytosol)
   Genes: HFBJIN_01720 or HFBJIN_10555 or HFBJIN_23100

46. Hexanoyl-CoA:(acceptor) 2,3-oxidoreductase, EC 1.3.8.1
   H+ + FAD + Hexanoyl-CoA <=> FADH2 + (2E)-Hexenoyl-CoA  (cytosol)
   Genes: HFBJIN_01725 or HFBJIN_10560 or HFBJIN_14920 or HFBJIN_23090 or HFBJIN_26130

47. 3alpha,7alpha,24-trihydroxy-5beta-cholestanoyl-CoA:NAD+ oxidoreductase, EC 1.1.1.35
   NAD + 3alpha,7alpha,24-Trihydroxy-5beta-cholestanoyl-CoA <=> H+ + NADH + 3alpha,7alpha-Dihydroxy-5beta-24-oxocholestanoyl-CoA  (cytosol)
   Genes: HFBJIN_01740 or HFBJIN_19555

48. acetyl-CoA C-acyltransferase, putative / 3-ketoacyl-CoA thiolase, putative, EC 2.3.1.9, 2.3.1.16
   CoA + 3alpha,7alpha-Dihydroxy-5beta-24-oxocholestanoyl-CoA => Propionyl-CoA + Chenodeoxyglycocholoyl-CoA  (cytosol)
   Genes: HFBJIN_02335 or HFBJIN_18645

49. 3alpha,7alpha,12alpha,24-tetrahydroxy-5beta-cholestanoyl-CoA:NAD+ oxidoreductase, EC 1.1.1.35
   NAD + 3alpha,7alpha,12alpha,24-Tetrahydroxy-5beta-cholestanoyl-CoA <=> H+ + NADH + 3alpha,7alpha,12alpha-Trihydroxy-5beta-24-oxocholestanoyl-CoA  (cytosol)
   Genes: HFBJIN_01740 or HFBJIN_19555

50. 3alpha,7alpha,12alpha,24-tetrahydroxy-5beta-cholestanoyl-CoA:NAD+ oxidoreductase, EC 1.1.1.35
   NAD + (24R,25R)-3alpha,7alpha,12alpha,24-Tetrahydroxy-5beta-cholestan-26- oyl-CoA <=> H+ + NADH + 3alpha,7alpha,12alpha-Trihydroxy-5beta-24-oxocholestanoyl-CoA  (cytosol)
   Genes: HFBJIN_01740 or HFBJIN_19555

51. (3S)-3-Hydroxyacyl-CoA:NAD+ oxidoreductase, EC 1.1.1.35
   NAD + (Hydroxymethylphenyl)succinyl-CoA <=> H+ + NADH + Benzoylsuccinyl-CoA  (cytosol)
   Genes: HFBJIN_01740 or HFBJIN_19555

52. cis-2-Methyl-5-isopropylhexa-2,5-dienoyl-CoA hydro-lyase, EC 4.2.1.17
   H2O + cis-2-Methyl-5-isopropylhexa-2,5-dienoyl-CoA <=> 3-Hydroxy-2,6-dimethyl-5-methylene-heptanoyl-CoA  (cytosol)
   Genes: HFBJIN_01720 or HFBJIN_10555 or HFBJIN_23100

53. trans-2-Methyl-5-isopropylhexa-2,5-dienoyl-CoA hydro-lyase, EC 4.2.1.17
   H2O + trans-2-Methyl-5-isopropylhexa-2,5-dienoyl-CoA <=> 3-Hydroxy-2,6-dimethyl-5-methylene-heptanoyl-CoA  (cytosol)
   Genes: HFBJIN_01720 or HFBJIN_10555 or HFBJIN_23100

54. (S)-3-hydroxyacyl-CoA:NAD+ oxidoreductase, EC 1.1.1.35
   H+ + NADH + 3-Oxoadipyl-CoA => NAD + (3S)-3-Hydroxyadipyl-CoA  (cytosol)
   Genes: HFBJIN_01740 or HFBJIN_19555

55. (3S)-3-hydroxyacyl-CoA hydro-lyase, EC 4.2.1.17
   H2O + 5-Carboxy-2-pentenoyl-CoA <=> H+ + (3S)-3-Hydroxyadipyl-CoA  (cytosol)
   Genes: HFBJIN_01720 or HFBJIN_10555 or HFBJIN_23100

56. (3S)-3-Hydroxyacyl-CoA hydro-lyase, EC 4.2.1.74
   (S)-3-Hydroxyacyl-CoA <=> H2O + trans-2-Enoyl-CoA  (cytosol)
   Genes: HFBJIN_01720 or HFBJIN_10555 or HFBJIN_23100

57. (3R)-3-Hydroxyacyl-CoA hydro-lyase, EC 4.2.1.17
   (R)-3-Hydroxyacyl-CoA <=> H2O + cis-2,3-Dehydroacyl-CoA  (cytosol)
   Genes: HFBJIN_01720 or HFBJIN_10555 or HFBJIN_23100

58. rxn07679, EC 4.2.1.74
   3-Hydroxy-OPC8-CoA <=> H2O + trans-2-Enoyl-OPC8-CoA  (cytosol)
   Genes: HFBJIN_01720 or HFBJIN_10555 or HFBJIN_23100

59. rxn07683, EC 4.2.1.74
   3-Hydroxy-OPC6-CoA <=> H2O + trans-2-Enoyl-OPC6-CoA  (cytosol)
   Genes: HFBJIN_01720 or HFBJIN_10555 or HFBJIN_23100

60. rxn07687, EC 4.2.1.74
   3-Hydroxy-OPC4-CoA <=> H2O + trans-2-Enoyl-OPC4-CoA  (cytosol)
   Genes: HFBJIN_01720 or HFBJIN_10555 or HFBJIN_23100

61. 3-hydroxy-5-methylhex-4-enoyl-CoA hydro-lyase, EC 4.2.1.17
   H2O + (2E)-5-Methylhexa-2,4-dienoyl-CoA <=> 3-Hydroxy-5-methylhex-4-enoyl-CoA  (cytosol)
   Genes: HFBJIN_01720 or HFBJIN_10555 or HFBJIN_23100

62. 3-hydroxy-5-methylhex-4-enoyl-CoA:NAD+ oxidoreductase, EC 1.1.1.35
   NAD + 3-Hydroxy-5-methylhex-4-enoyl-CoA <=> H+ + NADH + 5-Methyl-3-oxo-4-hexenoyl-CoA  (cytosol)
   Genes: HFBJIN_01740 or HFBJIN_19555

63. 3-hydroxyacyl-CoA dehydratase (3-hydroxyoctadecanoyl-CoA), EC 4.2.1.17
   (S)-3-Hydroxyoctadecanoyl-CoA <=> H2O + (2E)-Octadecenoyl-CoA  (cytosol)
   Genes: HFBJIN_01720 or HFBJIN_10555 or HFBJIN_23100

64. 3-hydroxyacyl-CoA dehydrogenase (3-oxooctadecanoyl-CoA), EC 1.1.1.35
   NAD + (S)-3-Hydroxyoctadecanoyl-CoA => H+ + NADH + 3-Oxostearoyl-CoA  (cytosol)
   Genes: HFBJIN_01740 or HFBJIN_19555

65. 3-ketoacyl-CoA thiolase, EC 2.3.1.9, 2.3.1.16
   CoA + 3-Oxostearoyl-CoA => H+ + Acetyl-CoA + Palmitoyl-CoA  (cytosol)
   Genes: HFBJIN_02335 or HFBJIN_18645

66. 3-Hydroxy-2-methylpropanoate:NAD+ oxidoreductase, EC 1.1.1.35
   NAD + (2R)-3-hydroxy-2-methylpropanoate <=> H+ + NADH + (2S)-2-methyl-3-oxopropanoate  (cytosol)
   Genes: HFBJIN_01740 or HFBJIN_19555